Model Exported from COBRA Toolbox (emilpaulitz/PCM): MetaCyc:sulfate activation for sulfonation
Organism: an organism or community that the file does not name
4 reactions and 4 genes.

1. ATP sulfurylase (ATPSL_h_EXP_1), EC 2.7.7.4
   Adenosine 5-triphosphate + H+, proton + Sulfate -> Diphosphate, Pyrophosphate + Adenosine 5-phosphosulfate  (chloroplast)
   Genes: ATBay_0_3G32170
   KEGG R00529

2. ATP:adenylylsulfate 3'-phosphotransferase (R00509)
   Adenosine 5-triphosphate + 3 H+, proton + Adenosine 5-phosphosulfate -> Adenosine 5-diphosphate + 3'-Phosphoadenylyl sulfate  (chloroplast)
   Genes: ATBay_0_2G15650
   Note: Imported from aragem model, gpr from Uniprot

3. ATP sulfurylase (ATPSL_h_EXP_2), EC 2.7.7.4
   Adenosine 5-triphosphate + H+, proton + Sulfate -> Diphosphate, Pyrophosphate + Adenosine 5-phosphosulfate  (chloroplast)
   Genes: ATBay_0_4G21750
   KEGG R00529

4. ATP sulfurylase (ATPSL_h_EXP_3), EC 2.7.7.4
   Adenosine 5-triphosphate + H+, proton + Sulfate -> Diphosphate, Pyrophosphate + Adenosine 5-phosphosulfate  (chloroplast)
   Genes: ATBay_0_5G42820
   KEGG R00529